Pathway: Glycerophospholipid metabolism - Francisella tularensis subsp. holarctica PHIT-FT049
KEGG pathway fto00564
Organism: Francisella tularensis subsp. holarctica PHIT-FT049 (Prokaryotes > Bacteria > other Gammaproteobacteria > Francisella)
Genes are placed on KEGG's reference pathway by orthology. The organism may not use every step.
Class: Metabolism > Lipid metabolism

## Reactions
* sn-Glycerol 3-phosphate <=> Glycerone phosphate. sn-Glycerol 3-phosphate + NAD+ <=> Glycerone phosphate + NADH + H+ (R00842, EC 1.1.1.94). Catalysed by glycerol-3-phosphate dehydrogenase (NAD(P)+): X557_01990.
* 1-Acyl-sn-glycerol 3-phosphate => Phosphatidate. Phosphatidate + CoA <=> 1-Acyl-sn-glycerol 3-phosphate + Acyl-CoA (R02241, EC 2.3.1.51). Catalysed by 1-acyl-sn-glycerol-3-phosphate acyltransferase: X557_00445, X557_00450.
* sn-Glycerol 3-phosphate <=> Glycerone phosphate. sn-Glycerol 3-phosphate + NADP+ <=> Glycerone phosphate + NADPH + H+ (R00844, EC 1.1.1.94). Catalysed by glycerol-3-phosphate dehydrogenase (NAD(P)+): X557_01990.
* sn-Glycerol 3-phosphate <=> Glycerone phosphate. sn-Glycerol 3-phosphate + FAD <=> Glycerone phosphate + FADH2 (R00848, EC 1.1.5.3). Catalysed by glycerol-3-phosphate dehydrogenase: X557_09070.
* sn-Glycerol 3-phosphate => 1-Acyl-sn-glycerol 3-phosphate. Acyl phosphate + sn-Glycerol 3-phosphate <=> 1-Acyl-sn-glycerol 3-phosphate + Orthophosphate (R12241, EC 2.3.1.275). Catalysed by acyl phosphate:glycerol-3-phosphate acyltransferase: X557_04435.

## Other genes on the map
* X557_00850: phospholipase

## Modules complete in this genome
* Phosphatidylethanolamine (PE) biosynthesis, PA => PS => PE (M00093)
